Bacterial secretion system - Salmonella enterica subsp. enterica serovar Typhi Ty2
KEGG pathway stt03070
Organism: Salmonella enterica subsp. enterica serovar Typhi Ty2 (Prokaryotes > Bacteria > Enterobacteria > Salmonella)
The steps and any description are KEGG's general ones. This genome's genes are matched to them by orthology.
Class: Environmental Information Processing > Membrane transport

## Genes
  tolC (t3107): outer membrane protein TolC precursor [K12340]
  ssaG (t1274): putative pathogenicity island protein [K03221]
  prgI (t2775): pathogenicity 1 island effector protein [K03221]
  spiA (t1262): putative outer membrane secretory protein [K03219]
  ssaJ (t1277): putative pathogenicity island lipoprotein [K03222]
  yscR (t1287): putative type III secretion protein [K03226]
  ssaS (t1288): putative type III secretion protein [K03227]
  ssaT (t1289): putative type III secretion protein [K03228]
  ssaU (t1290): putative type III secretion protein [K03229]
  ssaV (t1282): putative type III secretion protein [K03230]
  invA (t2798): possible virulence-associated secretory protein [K03230]
  ssaN (t1283): putative type III secretion ATP synthase [K03224; EC 7.4.2.8]
  ssaQ (t1286): putative type III secretion protein [K03225]
  spaO (t2793): antigen presentation protein SpaO [K03225]
  secD (t2456): export membrane protein SecD [K03072]
  secF (t2455): export membrane protein SecF [K03074]
  secE (t3480): preprotein translocase SecE subunit [K03073]
  secG (t3210): export membrane protein [K03075]
  prlA (t4085): preprotein translocase subunit [K03076]
  yajC (t2457): putative membrane protein [K03210]
  yidC (t3678): putative membrane protein [K03217]
  secA (t0140): preprotein translocase SecA subunit [K03070; EC 7.4.2.8]
  yacA (t0139): conserved hypothetical protein [K13301]
  ftsY (t3951): cell division protein [K03110]
  secB (t3818): export protein SecB [K03071]
  ffh (t2632): signal recognition particle protein [K03106; EC 3.6.5.4]
  tatA (t3324): sec-independent protein translocase protein [K03116]
  tatB (t3323): sec-independent protein translocase protein [K03117]
  tatC (t3322): sec-independent protein translocase protein [K03118]
  tatE (t2235): sec-independent protein translocase protein TatE [K03425]
  t2571: Rhs-family protein [K11904]
  t2584: conserved hypothetical protein [K11903]
  t3052: conserved hypothetical protein [K11903]
  t2583: probable lipoprotein [K11906]
  t2581: putative membrane protein [K11892]
  t2591: ClpB-like protein [K11907]
